v4.1.2 (Halion1/dFBA-Y.lipo): RNA degradation
Organism: Yarrowia lipolytica
3 reactions and 2 genes.

reaction | equation | compartment | EC | gene rule | PMID
enolase | 2-phospho-D-glyceric acid <=> H2O + phosphoenolpyruvate | cytoplasm | 4.2.1.11 | YALI0F16819g | 7520111
phosphofructokinase | ATP + D-fructose 6-phosphate => ADP + D-fructose 1,6-bisphosphate + H+ | cytoplasm | 2.7.1.11 | YALI0D16357g and YALI0D16357g | 3007939
phosphofructokinase (s7p) | ATP + sedoheptulose 7-phosphate => ADP + H+ + sedoheptulose 1,7-bisphosphate | cytoplasm | 2.7.1.11 | YALI0D16357g and YALI0D16357g | -